A KEGG organism pathway
Organism: Salmonella enterica subsp. enterica serovar Javiana (Prokaryotes > Bacteria > Enterobacteria > Salmonella)
The steps and any description are KEGG's general ones. This genome's genes are matched to them by orthology.

## Interactions and regulation (reference wiring, genes placed by orthology)
* Key: -> activation, -| inhibition, => induced expression, =| repressed expression, --- binding, -+- dissociation, ..> indirect effect, -/- lost interaction, ... state change.
* CFSAN001992_07430 [slrP] -| trxA (ubiquitination)

## Genes
* CFSAN001992_05385: cytolethal distending toxin subunit CdtB [K11014]
* CFSAN001992_05400: pertussis toxin-like subunit ArtA [K11023; EC 2.4.2.-]
* CFSAN001992_03045: subtilase cytotoxin subunit B-like protein [K19298]
* CFSAN001992_05405: subtilase cytotoxin subunit [K19298]
* CFSAN001992_06185: inositol phosphate phosphatase SopB [K13085; EC 3.1.3.78]
* sifA (CFSAN001992_05485): secreted effector protein SifA [K15347]
* CFSAN001992_06795: pathogenicity island 1 protein SopD2 [K23936]
* CFSAN001992_19630: secreted effector protein PipB2 [K15352]
* CFSAN001992_04570: pathogenicity island 2 effector protein SseF [K15350]
* CFSAN001992_04565: pathogenicity island 2 effector protein SseG [K15351]
* CFSAN001992_03385: pathogenicity island 2 effector protein SseJ [K15349]
* CFSAN001992_19105: pathogenicity island 1 effector protein SipC [K13286]
* CFSAN001992_19115: pathogenicity island 1 effector protein SipA [K13284]
* CFSAN001992_02195: type III secretion protein SopE2 [K13741]
* CFSAN001992_09525: type III secretion protein SopE [K13741]
* CFSAN001992_19135: pathogenicity island 1 effector protein StpP [K13740]
* CFSAN001992_01660: flagellin [K02406]
* CFSAN001992_19680: flagellin [K02406]
* CFSAN001992_08770: heat shock protein 90 [K04079]
* CFSAN001992_06205: hypothetical protein [K23941]
* CFSAN001992_06375: hypothetical protein [K23941]
* CFSAN001992_19205: effector protein YopJ [K08598]
* CFSAN001992_22120: deubiquitinase SseL [K18015; EC 3.4.22.-]
* CFSAN001992_01385: glyceraldehyde-3-phosphate dehydrogenase, type I [K00134; EC 1.2.1.12]
* gapA (CFSAN001992_05145): glyceraldehyde-3-phosphate dehydrogenase
* CFSAN001992_07430: E3 ubiquitin-protein ligase SlrP [K23946; EC 2.3.2.27]
* trxA (CFSAN001992_14080): thioredoxin [K03671]
* CFSAN001992_19165: type III secretion system needle complex protein PrgJ [K22487]
* CFSAN001992_04560: type III secretion system needle protein SsaG [K03221]
* CFSAN001992_19160: type III secretion system needle complex protein PrgI [K03221]
* CFSAN001992_19100: pathogenicity island 1 effector protein SipB [K13285]

The pathway described above: Salmonella infection - Salmonella enterica subsp. enterica serovar Javiana
KEGG pathway senj05132
Class: Human Diseases > Infectious disease: bacterial

Salmonella infection usually presents as a self-limiting gastroenteritis or the more severe typhoid fever and bacteremia. The common disease-causing Salmonella species in human is a single species, Salmonella enterica, which has numerous serovars. Following intestinal colonization Salmonella inject effector proteins into the host cells using a type III secretion system (T3SS), T3SS1. Then a small group of effector proteins induce rearrangement of the actin cytoskeleton resulting in membrane ruffles and rapid internalization of the bacteria.The T3SS2 is responsible for translocating effector proteins that direct Salmonella-containing vacuole (SCV) maturation. The majority of the bacteria are known to survive and replicate in SCV.
